Methionine Metabolism in Rickettsia tamurae
Subsystem of EMBL GEMs Rickettsia tamurae, a genome-scale metabolic model of Rickettsia tamurae. It holds 3 reactions and 1 gene.
The model file names no subsystems; reactions are grouped by the subsystem or pathway that their identifiers have in BiGG, VMH, KEGG or MetaCyc, so a group may be only a fragment of its pathway.

reaction | equation | compartment | EC | gene rule | PMID
AHCi: Adenosylhomocysteinase | S-Adenosyl-L-homocysteine + H2O ⇌ Adenosine + L-Homocysteine | cytosol | 3.3.1.1 | - | -
METS: Methionine synthase | 5-Methyltetrahydrofolate + L-Homocysteine → H+ + L-Methionine + 5,6,7,8-Tetrahydrofolate | cytosol | 2.1.1.13 | - | -
METAT: Methionine adenosyltransferase | ATP + H2O + L-Methionine → S-Adenosyl-L-methionine + Phosphate + Diphosphate | cytosol | 2.5.1.6 | WP_084686804.1 | -